Metabolic pathways - Aliivibrio fischeri ES114 (part 6 of 8)
KEGG pathway vfi01100
Organism: Aliivibrio fischeri ES114 (Prokaryotes > Bacteria > other Gammaproteobacteria > Aliivibrio)
Projected from a reference pathway through KEGG orthologs, so not all of it need apply to this organism.

Further reactions:
* Decaprenol phosphate + UDP-N-acetyl-D-glucosamine <=> GlcNAc-pyrophosphoryldecaprenol. UDP-N-acetyl-D-glucosamine + Decaprenol phosphate <=> UMP + GlcNAc-pyrophosphoryldecaprenol (R12075, EC 2.7.8.35). Catalysed by UDP-GlcNAc:undecaprenyl-phosphate/decaprenyl-phosphate GlcNAc-1-phosphate transferase: rfe (VF_0180).
* 1D-myo-Inositol 3-phosphate <=> myo-Inositol. 1D-myo-Inositol 3-phosphate + H2O <=> myo-Inositol + Orthophosphate (R01187, EC 3.1.3.25). Catalysed by myo-inositol-1(or 4)-monophosphatase: suhB (VF_0614).
* (S)-Malate <=> Pyruvate + CO2. (S)-Malate + NADP+ <=> Pyruvate + CO2 + NADPH + H+ (R00216, EC 1.1.1.40). Catalysed by malate dehydrogenase (oxaloacetate-decarboxylating)(NADP+): maeB (VF_2272).
* sn-Glycerol 3-phosphate <=> 1-Acyl-sn-glycerol 3-phosphate. sn-Glycerol 3-phosphate + Acyl-CoA <=> 1-Acyl-sn-glycerol 3-phosphate + CoA (R00851, EC 2.3.1.15). Catalysed by glycerol-3-phosphate O-acyltransferase: plsB (VF_2443).
* 1-Acyl-sn-glycerol 3-phosphate <=> Phosphatidate. Phosphatidate + CoA <=> 1-Acyl-sn-glycerol 3-phosphate + Acyl-CoA (R02241, EC 2.3.1.51). Catalysed by 1-acyl-sn-glycerol-3-phosphate acyltransferase: plsC (VF_0402).
* (S)-1-Pyrroline-5-carboxylate <=> L-Proline. L-Proline + NAD+ <=> (S)-1-Pyrroline-5-carboxylate + NADH + H+ (R01248, EC 1.5.1.2). Catalysed by pyrroline-5-carboxylate reductase: proC.
* 1,6-Anhydro-N-acetyl-beta-muramate <=> N-Acetylmuramic acid 6-phosphate. ATP + 1,6-Anhydro-N-acetyl-beta-muramate + H2O <=> ADP + N-Acetylmuramic acid 6-phosphate (R12755, EC 2.7.1.170). Catalysed by anhydro-N-acetylmuramic acid kinase: anmK (VF_A0492).
* L-Glutamate <=> 4-Aminobutanoate. L-Glutamate <=> 4-Aminobutanoate + CO2 (R00261, EC 4.1.1.15). Catalysed by glutamate decarboxylase: gadA.
* Prephenate <=> L-Arogenate. Oxaloacetate + L-Arogenate <=> L-Aspartate + Prephenate (R01731, EC 2.6.1.57). Catalysed by aromatic-amino-acid transaminase: aspC.
* alpha-D-Glucose 6-phosphate <=> D-Glucose 1-phosphate. D-Glucose 1-phosphate <=> alpha-D-Glucose 6-phosphate (R00959, EC 5.4.2.2). Catalysed by phosphoglucomutase: pgm.
* L-Ornithine <=> D-Ornithine (R00672, EC 5.1.1.10). Catalysed by amino-acid racemase: ygeA; amino-acid racemase: VF_0735.
* L-Arogenate <=> L-Phenylalanine. L-Arogenate <=> L-Phenylalanine + H2O + CO2 (R00691, EC 4.2.1.51, 4.2.1.91). Catalysed by cyclohexadienyl dehydratase: VF_1270; chorismate mutase / prephenate dehydratase: pheA.
* N-Acetyl-D-glucosamine <=> N-Acetyl-D-glucosamine 6-phosphate. ATP + N-Acetyl-D-glucosamine <=> ADP + N-Acetyl-D-glucosamine 6-phosphate (R01201, EC 2.7.1.59). Catalysed by N-acetylglucosamine kinase: nagK (VF_1408).
* Hexadecanoic acid <=> Palmitoyl-CoA. ATP + Hexadecanoic acid + CoA <=> AMP + Palmitoyl-CoA + Diphosphate (R01280, EC 6.2.1.3). Catalysed by long-chain-fatty-acid---CoA ligase: VF_0533, fadD (VF_1708), VF_2256, VF_2264.
* D-Ribose 5-phosphate <=> 5-Phospho-alpha-D-ribose 1-diphosphate. ATP + D-Ribose 5-phosphate <=> AMP + 5-Phospho-alpha-D-ribose 1-diphosphate (R01049, EC 2.7.6.1). Catalysed by ribose-phosphate pyrophosphokinase: prs (VF_0764).
* 2-Oxoadipate <=> Glutaryl-CoA. 2-Oxoadipate + CoA + NAD+ <=> Glutaryl-CoA + CO2 + NADH + H+ (R01933, EC 1.2.1.-). Catalysed by dihydrolipoyl dehydrogenase: lpd, VF_2301; 2-oxoglutarate dehydrogenase E2 component (dihydrolipoamide succinyltransferase): sucB.
* Malonyl-[acyl-carrier protein] + Hexadecanoyl-[acp] <=> 3-Oxostearoyl-[acp]. Hexadecanoyl-[acp] + Malonyl-[acyl-carrier protein] <=> 3-Oxostearoyl-[acp] + Acyl-carrier protein + CO2 (R07762, EC 2.3.1.179, 2.3.1.41). Catalysed by 3-oxoacyl-[acyl-carrier-protein] synthase I: VF_0857, fabB; 3-oxoacyl-[acyl-carrier-protein] synthase II: VF_0860, fabF.
* 3-Oxostearoyl-[acp] <=> (3R)-3-Hydroxyoctadecanoyl-[acyl-carrier protein]. 3-Oxostearoyl-[acp] + NADPH + H+ <=> (3R)-3-Hydroxyoctadecanoyl-[acyl-carrier protein] + NADP+ (R07763, EC 1.1.1.100). Catalysed by 3-oxoacyl-[acyl-carrier protein] reductase: VF_0859, fabG.
* (3R)-3-Hydroxyoctadecanoyl-[acyl-carrier protein] <=> (2E)-Octadecenoyl-[acp]. (3R)-3-Hydroxyoctadecanoyl-[acyl-carrier protein] <=> (2E)-Octadecenoyl-[acp] + H2O (R07764, EC 2.3.1.-, 4.2.1.-). Catalysed by 3-hydroxyacyl-[acyl-carrier-protein] dehydratase: fabZ.
* Retinol <=> Retinal. Retinol + NAD+ <=> Retinal + NADH + H+ (R02124, EC 1.1.1.1). Catalysed by S-(hydroxymethyl)glutathione dehydrogenase / alcohol dehydrogenase: frmA (VF_0645), VF_0648.
* CoA <=> Acyl-carrier protein. CoA + Apo-[acyl-carrier protein] <=> Adenosine 3',5'-bisphosphate + Acyl-carrier protein (R01625, EC 2.7.8.7). Catalysed by holo-[acyl-carrier protein] synthase: acpS (VF_2083).
* Pantetheine 4'-phosphate <=> Dephospho-CoA. Dephospho-CoA + H2O <=> Pantetheine 4'-phosphate + AMP (R03036, EC 3.6.1.9). Catalysed by nucleoside triphosphate diphosphatase: mazG (VF_2078).
* (S)-3-Hydroxybutanoyl-CoA <=> (R)-3-Hydroxybutanoyl-CoA (R03276, EC 5.1.2.3). Catalysed by 3-hydroxyacyl-CoA dehydrogenase / enoyl-CoA hydratase / 3-hydroxybutyryl-CoA epimerase: fadJ; 3-hydroxyacyl-CoA dehydrogenase / enoyl-CoA hydratase / 3-hydroxybutyryl-CoA epimerase / enoyl-CoA isomerase: fadB.
* Crotonoyl-CoA <=> Butanoyl-CoA. Butanoyl-CoA + NAD+ <=> Crotonoyl-CoA + NADH + H+ (R01171, EC 1.3.1.44). Catalysed by enoyl-[acyl-carrier protein] reductase / trans-2-enoyl-CoA reductase (NAD+): VF_0888.
* Propanoyl-CoA <=> Propanoyl phosphate. Propanoyl-CoA + Orthophosphate <=> Propanoyl phosphate + CoA (R00921, EC 2.3.1.8). Catalysed by phosphate acetyltransferase: pta.
* Propanoyl-CoA <=> 2-Methylacetoacetyl-CoA. Propanoyl-CoA + Acetyl-CoA <=> CoA + 2-Methylacetoacetyl-CoA (R00927, EC 2.3.1.16). Catalysed by acetyl-CoA acyltransferase: fadA, fadI.
* Fumarate <=> L-Aspartate. L-Aspartate <=> Fumarate + Ammonia (R00490, EC 4.3.1.1). Catalysed by aspartate ammonia-lyase: aspA (VF_2353).
* L-Glutamate <=> L-Glutamine. L-Glutamine + H2O <=> L-Glutamate + Ammonia (R00256, EC 3.5.1.2, 6.3.5.5). Catalysed by glutaminase: yneH (VF_0423); carbamoyl-phosphate synthase large subunit: carB; carbamoyl-phosphate synthase small subunit: carA.
* L-Glutamate <=> D-Glutamate (R00260, EC 5.1.1.3). Catalysed by glutamate racemase: murI (VF_2433).
* 2-Oxoglutarate <=> L-Glutamate. 2 L-Glutamate + NADP+ <=> L-Glutamine + 2-Oxoglutarate + NADPH + H+ (R00114, EC 1.4.1.13). Catalysed by glutamate synthase (NADPH) large chain: gltB; glutamate synthase (NADPH) small chain: gltD.
* L-Glutamate <=> (S)-1-Pyrroline-5-carboxylate. (S)-1-Pyrroline-5-carboxylate + NAD+ + 2 H2O <=> L-Glutamate + NADH + H+ (R00707, EC 1.2.1.88). Catalysed by RHH-type transcriptional regulator, proline utilization regulon repressor / proline dehydrogenase / delta 1-pyrroline-5-carboxylate dehydrogenase: putA.
* 2-Oxoglutarate <=> L-Glutamate. L-Glutamate + NAD+ + H2O <=> 2-Oxoglutarate + Ammonia + NADH + H+ (R00243, EC 1.4.1.2). Catalysed by glutamate dehydrogenase: VF_1284.
* (4R)-4-Hydroxy-2-oxoglutarate <=> L-erythro-4-Hydroxyglutamate. L-erythro-4-Hydroxyglutamate + 2-Oxoglutarate <=> (4R)-4-Hydroxy-2-oxoglutarate + L-Glutamate (R05052, EC 2.6.1.1). Catalysed by aspartate aminotransferase: VF_A0283.
* L-erythro-4-Hydroxyglutamate <=> L-1-Pyrroline-3-hydroxy-5-carboxylate. L-1-Pyrroline-3-hydroxy-5-carboxylate + NAD+ + 2 H2O <=> L-erythro-4-Hydroxyglutamate + NADH + H+ (R04444, EC 1.2.1.88). Catalysed by RHH-type transcriptional regulator, proline utilization regulon repressor / proline dehydrogenase / delta 1-pyrroline-5-carboxylate dehydrogenase: putA.
* L-erythro-4-Hydroxyglutamate <=> L-1-Pyrroline-3-hydroxy-5-carboxylate. L-1-Pyrroline-3-hydroxy-5-carboxylate + NADP+ + 2 H2O <=> L-erythro-4-Hydroxyglutamate + NADPH + H+ (R04445, EC 1.2.1.88). Catalysed by RHH-type transcriptional regulator, proline utilization regulon repressor / proline dehydrogenase / delta 1-pyrroline-5-carboxylate dehydrogenase: putA.
* L-erythro-4-Hydroxyglutamate <=> L-4-Hydroxyglutamate semialdehyde. L-erythro-4-Hydroxyglutamate + NADH + H+ <=> L-4-Hydroxyglutamate semialdehyde + NAD+ + H2O (R05051, EC 1.2.1.88). Catalysed by RHH-type transcriptional regulator, proline utilization regulon repressor / proline dehydrogenase / delta 1-pyrroline-5-carboxylate dehydrogenase: putA.
* L-Serine + Glyoxylate <=> Glycine + Hydroxypyruvate. L-Serine + Pyruvate <=> Hydroxypyruvate + L-Alanine (R00585, EC 2.6.1.51). Catalysed by alanine-glyoxylate transaminase / serine-glyoxylate transaminase / serine-pyruvate transaminase: VF_0339.
* Pyridoxine <=> Pyridoxine phosphate. ATP + Pyridoxine <=> ADP + Pyridoxine phosphate (R01909, EC 2.7.1.35). Catalysed by pyridoxine kinase: pdxY (VF_2056).
* Pyridoxine <=> Pyridoxine phosphate. Pyridoxine + Orthophosphate <=> Pyridoxine phosphate + H2O (R01911, EC 3.1.3.74). Catalysed by sugar-phosphatase / pyridoxal phosphatase: yigL (VF_2482).
* Glycine <=> L-2-Amino-3-oxobutanoic acid. Acetyl-CoA + Glycine <=> CoA + L-2-Amino-3-oxobutanoic acid (R00371, EC 2.3.1.29). Catalysed by glycine C-acetyltransferase: kbl (VF_A0418).
* Glycine <=> L-Threonine. L-Threonine <=> Glycine + Acetaldehyde (R00751, EC 4.1.2.48). Catalysed by threonine aldolase: VF_A0497.
* L-Threonine <=> L-2-Amino-3-oxobutanoic acid. L-Threonine + NAD+ <=> L-2-Amino-3-oxobutanoic acid + NADH + H+ (R01465, EC 1.1.1.103). Catalysed by threonine 3-dehydrogenase: tdh (VF_A0417).
* Ammonia <=> Hydroxylamine. Ammonia + NAD+ + H2O <=> Hydroxylamine + NADH + H+ (R00143, EC 1.7.99.1). Catalysed by hydroxylamine reductase: hcp (VF_A0863).
* Ammonia <=> Carbamoyl phosphate. ATP + Ammonia + HCO3- <=> ADP + Carbamoyl phosphate + H2O (R00150, EC 2.7.2.2). Catalysed by carbamate kinase: ybcF (VF_A1146).
* L-Aspartate <=> D-Aspartate (R00491, EC 5.1.1.13). Catalysed by aspartate racemase: VF_1547.
* Acetate <=> Acetyl adenylate. ATP + Acetate <=> Diphosphate + Acetyl adenylate (R00316, EC 6.2.1.1). Catalysed by acetyl-CoA synthetase: acs.
* Acetyl adenylate <=> Acetyl-CoA. Acetyl adenylate + CoA <=> AMP + Acetyl-CoA (R00236, EC 6.2.1.1). Catalysed by acetyl-CoA synthetase: acs.
* Acetyl phosphate <=> Acetate. Acetyl phosphate + H2O <=> Acetate + Orthophosphate (R00317, EC 3.6.1.7). Catalysed by acylphosphatase: VF_1502.
* Pyruvate <=> Acetyl-CoA. Pyruvate + CoA + NAD+ <=> Acetyl-CoA + CO2 + NADH + H+ (R00209, EC 1.2.1.104). Catalysed by pyruvate dehydrogenase E1 component: aceE (VF_2181); dihydrolipoyl dehydrogenase: lpd, VF_2301; pyruvate dehydrogenase E2 component (dihydrolipoyllysine-residue acetyltransferase): aceF (VF_2179).
* Pyruvate <=> Acetyl-CoA. Acetyl-CoA + Formate <=> CoA + Pyruvate (R00212, EC 2.3.1.54). Catalysed by formate C-acetyltransferase: pflB (VF_1590), VF_A0142.
* Pyruvate <=> (R)-Lactate. (R)-Lactate + NAD+ <=> Pyruvate + NADH + H+ (R00704, EC 1.1.1.28). Catalysed by D-lactate dehydrogenase: ldhA (VF_1055).
* Pyruvate <=> L-Cysteine. L-Cysteine + H2O <=> Hydrogen sulfide + Pyruvate + Ammonia (R00782, EC 4.4.1.13, 4.4.1.28). Catalysed by cysteine-S-conjugate beta-lyase: metC; cysteine-S-conjugate beta-lyase: VF_1253, malY; L-cysteine desulfidase: VF_1579.
* L-Cystine <=> Thiocysteine. L-Cystine + H2O <=> Pyruvate + Ammonia + Thiocysteine (R02408, EC 4.4.1.13). Catalysed by cysteine-S-conjugate beta-lyase: metC; cysteine-S-conjugate beta-lyase: VF_1253, malY.
* L-Cysteate <=> 3-Sulfopyruvate. L-Cysteate + 2-Oxoglutarate <=> 3-Sulfopyruvate + L-Glutamate (R02433, EC 2.6.1.1). Catalysed by aspartate aminotransferase: VF_A0283.
* D-Alanine <=> D-Alanyl-D-alanine. ATP + 2 D-Alanine <=> ADP + Orthophosphate + D-Alanyl-D-alanine (R01150, EC 6.3.2.4). Catalysed by D-alanine-D-alanine ligase: ddlA (VF_A0570).
* Pyruvate <=> Mercaptopyruvate. Mercaptopyruvate + Thioredoxin <=> Hydrogen sulfide + Pyruvate + Thioredoxin disulfide (R03105, EC 2.8.1.2). Catalysed by thiosulfate/3-mercaptopyruvate sulfurtransferase: sseA (VF_1387), VF_A0101.
* L-Cysteine <=> D-Cysteine (R00903, EC 5.1.1.10). Catalysed by amino-acid racemase: ygeA; amino-acid racemase: VF_0735.
* 3-Sulfinylpyruvate <=> 3-Sulfino-L-alanine. 3-Sulfino-L-alanine + 2-Oxoglutarate <=> 3-Sulfinylpyruvate + L-Glutamate (R02619, EC 2.6.1.1). Catalysed by aspartate aminotransferase: VF_A0283.
* L-Cysteine + [Enzyme]-cysteine <=> [Enzyme]-S-sulfanylcysteine. [Enzyme]-cysteine + L-Cysteine <=> [Enzyme]-S-sulfanylcysteine + L-Alanine (R07460, EC 2.8.1.7). Catalysed by cysteine desulfurase: iscS (VF_0617).
* 3-Sulfino-L-alanine <=> Hypotaurine. 3-Sulfino-L-alanine <=> Hypotaurine + CO2 (R02466, EC 4.1.1.15). Catalysed by glutamate decarboxylase: gadA.
* Taurine <=> L-Cysteate. L-Cysteate <=> Taurine + CO2 (R01682, EC 4.1.1.15). Catalysed by glutamate decarboxylase: gadA.
* Mercaptopyruvate <=> L-Cysteine. L-Cysteine + 2-Oxoglutarate <=> Mercaptopyruvate + Glutamate (R00896, EC 2.6.1.1). Catalysed by aspartate aminotransferase: VF_A0283.
* Methylglyoxal <=> Hydroxyacetone. Methylglyoxal + NADPH + H+ <=> Hydroxyacetone + NADP+ (R02528, EC 1.1.1.-). Catalysed by NADP-dependent alcohol dehydrogenase: yqhD (VF_1678).
* Phosphoenolpyruvate <=> Pyruvate. Nucleoside triphosphate + Pyruvate <=> NDP + Phosphoenolpyruvate (R02320, EC 2.7.1.40). Catalysed by pyruvate kinase: pykF, pykA.
* Oxaloacetate <=> L-Aspartate. L-Aspartate + H2O + Oxygen <=> Oxaloacetate + Ammonia + Hydrogen peroxide (R00357, EC 1.4.3.16). Catalysed by L-aspartate oxidase: nadB.
* Oxaloacetate <=> Pyruvate. Oxaloacetate + 2 Sodium cation <=> Pyruvate + CO2 + 2 Sodium cation (R12212, EC 7.2.4.2). Catalysed by oxaloacetate decarboxylase (Na+ extruding) subunit alpha: oadA (VF_0539); oxaloacetate decarboxylase (Na+ extruding) subunit gamma: oadC (VF_2592); carboxybiotin decarboxylase: oadB (VF_0540).
* 2-Oxoglutarate <=> Succinyl-CoA. 2-Oxoglutarate + CoA + NAD+ <=> Succinyl-CoA + CO2 + NADH + H+ (R08549, EC 1.2.1.105). Catalysed by 2-oxoglutarate dehydrogenase E1 component: sucA; dihydrolipoyl dehydrogenase: lpd, VF_2301; 2-oxoglutarate dehydrogenase E2 component (dihydrolipoamide succinyltransferase): sucB.
* D-Glutamate <=> D-Glutamine. D-Glutamine + H2O <=> D-Glutamate + Ammonia (R01579, EC 3.5.1.2). Catalysed by glutaminase: yneH.
* L-Glutamine <=> D-Glutamine (R00579, EC 5.1.1.10). Catalysed by amino-acid racemase: ygeA; amino-acid racemase: VF_0735.
* Long-chain acyl-[acyl-carrier protein] <=> 5'-Methylthioadenosine. Acyl-[acyl-carrier protein] + S-Adenosyl-L-methionine <=> Acyl-carrier protein + 5'-Methylthioadenosine + N-Acyl-L-homoserine lactone (R08940, EC 2.3.1.184). Catalysed by acyl homoserine lactone synthase: ainS (VF_1037); acyl homoserine lactone synthase: luxI (VF_A0924).
* 5'-Methylthioadenosine <=> 5'-S-Methyl-5'-thioinosine. 5'-Methylthioadenosine + H2O <=> 5'-S-Methyl-5'-thioinosine + Ammonia (R09660, EC 3.5.4.31). Catalysed by 5-methylthioadenosine/S-adenosylhomocysteine deaminase: VF_1156, ssnA (VF_1264).
* 2-Methylprop-2-enoyl-CoA <=> (S)-3-Hydroxyisobutyryl-CoA. 2-Methylprop-2-enoyl-CoA + H2O <=> (S)-3-Hydroxyisobutyryl-CoA (R04224, EC 4.2.1.17). Catalysed by 3-hydroxyacyl-CoA dehydrogenase / enoyl-CoA hydratase / 3-hydroxybutyryl-CoA epimerase: fadJ; 3-hydroxyacyl-CoA dehydrogenase / enoyl-CoA hydratase / 3-hydroxybutyryl-CoA epimerase / enoyl-CoA isomerase: fadB.
* (9Z,12Z,15Z)-Octadecatrienoic acid <=> Phosphatidylcholine. Phosphatidylcholine + H2O <=> 1-Acyl-sn-glycero-3-phosphocholine + (9Z,12Z,15Z)-Octadecatrienoic acid (R07859, EC 3.1.1.4). Catalysed by phospholipase A1/A2: pldA (VF_1556).
* (9Z,12Z,15Z)-Octadecatrienoic acid <=> Phosphatidylcholine. Phosphatidylcholine + H2O <=> 2-Acyl-sn-glycero-3-phosphocholine + (9Z,12Z,15Z)-Octadecatrienoic acid (R07860, EC 3.1.1.32). Catalysed by phospholipase A1/A2: pldA.
* 2-Phenylacetamide <=> Phenylacetic acid. 2-Phenylacetamide + H2O <=> Phenylacetic acid + Ammonia (R02540, EC 3.5.1.4). Catalysed by amidase: VF_1486.
* L-Phenylalanine <=> N-Acetyl-L-phenylalanine. Acetyl-CoA + L-Phenylalanine <=> CoA + N-Acetyl-L-phenylalanine (R00693, EC 2.3.1.53). Catalysed by L-phenylalanine/L-methionine N-acetyltransferase: yhhY (VF_A0739).
* Itaconate <=> Itaconyl-CoA. ATP + Itaconate + CoA <=> ADP + Orthophosphate + Itaconyl-CoA (R02404, EC 6.2.1.5). Catalysed by succinyl-CoA synthetase alpha subunit: sucD; succinyl-CoA synthetase beta subunit: sucC.
* Glycerone phosphate <=> Methylglyoxal. Glycerone phosphate <=> Methylglyoxal + Orthophosphate (R01016, EC 4.2.3.3). Catalysed by methylglyoxal synthase: VF_1621.
* GTP <=> GMP. GTP + H2O <=> GMP + Diphosphate (R00426, EC 3.6.1.9). Catalysed by nucleoside triphosphate diphosphatase: mazG.
* GTP <=> Guanosine 3'-diphosphate 5'-triphosphate. ATP + GTP <=> AMP + Guanosine 3'-diphosphate 5'-triphosphate (R00429, EC 2.7.6.5). Catalysed by GTP pyrophosphokinase: relA (VF_2080); GTP diphosphokinase / guanosine-3',5'-bis(diphosphate) 3'-diphosphatase: spoT (VF_0104).
* Guanosine 3'-diphosphate 5'-triphosphate <=> Guanosine 3',5'-bis(diphosphate). Guanosine 3'-diphosphate 5'-triphosphate + H2O <=> Guanosine 3',5'-bis(diphosphate) + Orthophosphate (R03409, EC 3.6.1.11, 3.6.1.40). Catalysed by exopolyphosphatase / guanosine-5'-triphosphate,3'-diphosphate pyrophosphatase: gpp (VF_0054).
* Guanosine 3',5'-bis(diphosphate) <=> GDP. Guanosine 3',5'-bis(diphosphate) + H2O <=> GDP + Diphosphate (R00336, EC 3.1.7.2). Catalysed by GTP diphosphokinase / guanosine-3',5'-bis(diphosphate) 3'-diphosphatase: spoT.
* GDP <=> GTP. GTP + Pyruvate <=> GDP + Phosphoenolpyruvate (R00430, EC 2.7.1.40). Catalysed by pyruvate kinase: pykF, pykA.
* GTP <=> 3',5'-Cyclic GMP. GTP <=> 3',5'-Cyclic GMP + Diphosphate (R00434, EC 4.6.1.1). Catalysed by adenylate cyclase, class 1: cyaA (VF_0067).
* 3',5'-Cyclic GMP <=> GMP. 3',5'-Cyclic GMP + H2O <=> GMP (R01234, EC 3.1.4.17). Catalysed by 3',5'-cyclic-nucleotide phosphodiesterase: cpdP (VF_1256).
* GMP <=> Guanosine. ATP + Guanosine <=> ADP + GMP (R01228, EC 2.7.1.73). Catalysed by inosine kinase: gsk (VF_0911), VF_A0696.
* Guanine <=> GMP. GMP + Diphosphate <=> Guanine + 5-Phospho-alpha-D-ribose 1-diphosphate (R01229, EC 2.4.2.22, 2.4.2.8). Catalysed by hypoxanthine phosphoribosyltransferase: hpt (VF_2176), VF_A0019; xanthine phosphoribosyltransferase: gpt (VF_0738).
* Xanthine <=> Xanthosine 5'-phosphate. Xanthosine 5'-phosphate + Diphosphate <=> Xanthine + 5-Phospho-alpha-D-ribose 1-diphosphate (R02142, EC 2.4.2.22, 2.4.2.8). Catalysed by hypoxanthine phosphoribosyltransferase: hpt, VF_A0019; xanthine phosphoribosyltransferase: gpt.
* Xanthosine 5'-phosphate <=> Xanthosine. Xanthosine 5'-phosphate + H2O <=> Xanthosine + Orthophosphate (R02719, EC 3.1.3.5). Catalysed by 5'-nucleotidase: VF_A0396; 5'/3'-nucleotidase: surE; 5'-nucleotidase / UDP-sugar diphosphatase: ushA.
* Xanthosine <=> Xanthine. Xanthosine + Orthophosphate <=> Xanthine + alpha-D-Ribose 1-phosphate (R02297, EC 2.4.2.1). Catalysed by purine-nucleoside phosphorylase: deoD, deoD2, deoD3; purine/pyrimidine-nucleoside phosphorylase: VF_A0554.
* dGTP <=> dGMP. dGTP + H2O <=> dGMP + Diphosphate (R01855, EC 3.6.1.-). Catalysed by XTP/dITP diphosphohydrolase: rdgB (VF_0425).
* dGTP <=> Deoxyguanosine. dGTP + H2O <=> Deoxyguanosine + Triphosphate (R01856, EC 3.1.5.1). Catalysed by dGTPase: dgt (VF_1682).
* Deoxyguanosine <=> dGMP. dGMP + H2O <=> Deoxyguanosine + Orthophosphate (R01968, EC 3.1.3.5). Catalysed by 5'-nucleotidase: VF_A0396; 5'/3'-nucleotidase: surE; 5'-nucleotidase / UDP-sugar diphosphatase: ushA.
* Deoxyguanosine <=> Guanine. Deoxyguanosine + Orthophosphate <=> Guanine + 2-Deoxy-D-ribose 1-phosphate (R01969, EC 2.4.2.1). Catalysed by purine-nucleoside phosphorylase: deoD, deoD2, deoD3.
* GTP <=> dGTP. GTP + Formate <=> dGTP + CO2 + H2O (R11633, EC 1.1.98.6). Catalysed by ribonucleoside-triphosphate reductase (formate): nrdD (VF_A0281).
* Dihydrofolate <=> Folate. Dihydrofolate + NAD+ <=> Folate + NADH + H+ (R02235, EC 1.5.1.3). Catalysed by dihydrofolate reductase: folA.
* Folate <=> Tetrahydrofolate. Tetrahydrofolate + 2 NAD+ <=> Folate + 2 NADH + 2 H+ (R00937, EC 1.5.1.3). Catalysed by dihydrofolate reductase: folA.
* Tetrahydrofolate <=> 10-Formyltetrahydrofolate. 10-Formyltetrahydrofolate + H2O <=> Formate + Tetrahydrofolate (R00944, EC 3.5.1.10). Catalysed by formyltetrahydrofolate deformylase: purU (VF_1714).
* Folinic acid <=> 5,10-Methenyltetrahydrofolate. ATP + Folinic acid + H+ <=> ADP + Orthophosphate + 5,10-Methenyltetrahydrofolate (R02301, EC 6.3.3.2). Catalysed by 5-formyltetrahydrofolate cyclo-ligase: ygfA (VF_2104).
* Tetrahydrofolate <=> 10-Formyltetrahydrofolate. L-Methionyl-tRNA + 10-Formyltetrahydrofolate <=> Tetrahydrofolate + N-Formylmethionyl-tRNA (R03940, EC 2.1.2.9). Catalysed by methionyl-tRNA formyltransferase: fmt (VF_2544).
* Tetrahydrofolate <=> 5,10-Methenyltetrahydrofolate. 5'-Phosphoribosylglycinamide + 5,10-Methenyltetrahydrofolate + H2O <=> 5'-Phosphoribosyl-N-formylglycinamide + Tetrahydrofolate (R04326, EC 2.1.2.2). Catalysed by phosphoribosylglycinamide formyltransferase 1: purN.
* Folate <=> Tetrahydrofolate. Tetrahydrofolate + 2 NADP+ <=> Folate + 2 NADPH + 2 H+ (R00940, EC 1.5.1.3). Catalysed by dihydrofolate reductase: folA.
* Dihydrofolate <=> Folate. Dihydrofolate + NADP+ <=> Folate + NADPH + H+ (R02236, EC 1.5.1.3). Catalysed by dihydrofolate reductase: folA.
* Thiosulfate <=> Sulfite. Thiosulfate + Cyanide ion <=> Sulfite + Thiocyanate (R01931, EC 2.8.1.1). Catalysed by thiosulfate/3-mercaptopyruvate sulfurtransferase: sseA, VF_A0101; thiosulfate sulfurtransferase: glpE (VF_2448); thiosulfate sulfurtransferase: VF_A0125.
* P1,P4-Bis(5'-adenosyl)tetraphosphate <=> ADP. P1,P4-Bis(5'-adenosyl)tetraphosphate + H2O <=> 2 ADP (R00125, EC 3.6.1.41). Catalysed by bis(5'-nucleosyl)-tetraphosphatase (symmetrical): apaH (VF_0285).
* AMP <=> Adenine. AMP + H2O <=> Adenine + D-Ribose 5-phosphate (R00182, EC 3.2.2.4). Catalysed by pyrimidine/purine-5'-nucleotide nucleosidase: ygdH (VF_0595).
* Adenosine <=> Adenine. Adenosine + Orthophosphate <=> Adenine + alpha-D-Ribose 1-phosphate (R01561, EC 2.4.2.1). Catalysed by purine-nucleoside phosphorylase: deoD, deoD2, deoD3; purine-nucleoside/S-methyl-5'-thioadenosine phosphorylase / adenosine deaminase: yfiH; purine/pyrimidine-nucleoside phosphorylase: VF_A0554.
* AMP <=> Adenine. AMP + Diphosphate <=> Adenine + 5-Phospho-alpha-D-ribose 1-diphosphate (R00190, EC 2.4.2.7). Catalysed by adenine phosphoribosyltransferase: apt (VF_1688).
* ATP <=> AMP. ATP + H2O <=> AMP + Diphosphate (R00087, EC 3.6.1.9). Catalysed by nucleoside triphosphate diphosphatase: mazG.
* ATP <=> 3',5'-Cyclic AMP. ATP <=> 3',5'-Cyclic AMP + Diphosphate (R00089, EC 4.6.1.1). Catalysed by adenylate cyclase, class 1: cyaA.
* 3',5'-Cyclic AMP <=> AMP. 3',5'-Cyclic AMP + H2O <=> AMP (R00191, EC 3.1.4.17, 3.1.4.53). Catalysed by 3',5'-cyclic-nucleotide phosphodiesterase: cpdP; 3',5'-cyclic-AMP phosphodiesterase: cpdA (VF_2230).
* dATP <=> dADP. dATP + Pyruvate <=> dADP + Phosphoenolpyruvate (R01138, EC 2.7.1.40). Catalysed by pyruvate kinase: pykF, pykA.
* dADP <=> dAMP. ATP + dAMP <=> ADP + dADP (R01547, EC 2.7.4.3). Catalysed by adenylate kinase: adk.
* dAMP <=> Deoxyadenosine. dAMP + H2O <=> Deoxyadenosine + Orthophosphate (R02088, EC 3.1.3.5). Catalysed by 5'-nucleotidase: VF_A0396; 5'/3'-nucleotidase: surE; 5'-nucleotidase / UDP-sugar diphosphatase: ushA.
* Deoxyadenosine <=> Deoxyinosine. Deoxyadenosine + H2O <=> Deoxyinosine + Ammonia (R02556, EC 3.5.4.4). Catalysed by adenosine deaminase: add.
* Deoxyadenosine <=> Adenine. Deoxyadenosine + Orthophosphate <=> Adenine + 2-Deoxy-D-ribose 1-phosphate (R02557, EC 2.4.2.1). Catalysed by purine-nucleoside phosphorylase: deoD, deoD2, deoD3.
* ATP <=> dATP. ATP + Formate <=> dATP + CO2 + H2O (R11634, EC 1.1.98.6). Catalysed by ribonucleoside-triphosphate reductase (formate): nrdD.
* Dimethyl sulfide <=> Dimethyl sulfoxide. Dimethyl sulfide + Menaquinone + H2O <=> Dimethyl sulfoxide + Menaquinol (R09501, EC 1.8.5.3). Catalysed by anaerobic dimethyl sulfoxide reductase subunit A: dmsA (VF_A0082); anaerobic dimethyl sulfoxide reductase subunit B: ynfG (VF_A0081); anaerobic dimethyl sulfoxide reductase subunit C: dmsC (VF_A0080).
* L-Methionine <=> L-Methionine S-oxide. L-Methionine + Thioredoxin disulfide + H2O <=> L-Methionine S-oxide + Thioredoxin (R02025, EC 1.8.4.14). Catalysed by L-methionine (R)-S-oxide reductase: yebR (VF_1278).
* Cob(I)yrinate a,c diamide <=> Adenosyl cobyrinate a,c diamide. Cob(I)yrinate a,c diamide + ATP <=> Adenosyl cobyrinate a,c diamide + Triphosphate (R05220, EC 2.5.1.17). Catalysed by cob(I)alamin adenosyltransferase: btuR.
* 1-(5'-Phosphoribosyl)-5-amino-4-imidazolecarboxamide <=> 5-Amino-4-imidazolecarboxyamide. 1-(5'-Phosphoribosyl)-5-amino-4-imidazolecarboxamide + Diphosphate <=> 5-Amino-4-imidazolecarboxyamide + 5-Phospho-alpha-D-ribose 1-diphosphate (R04378, EC 2.4.2.7). Catalysed by adenine phosphoribosyltransferase: apt.
* IMP <=> Inosine. ATP + Inosine <=> ADP + IMP (R01131, EC 2.7.1.73). Catalysed by inosine kinase: gsk, VF_A0696.
* Hypoxanthine <=> Deoxyinosine. Deoxyinosine + Orthophosphate <=> Hypoxanthine + 2-Deoxy-D-ribose 1-phosphate (R02748, EC 2.4.2.1). Catalysed by purine-nucleoside phosphorylase: deoD, deoD2, deoD3.
* IMP <=> Hypoxanthine. IMP + Diphosphate <=> Hypoxanthine + 5-Phospho-alpha-D-ribose 1-diphosphate (R01132, EC 2.4.2.8). Catalysed by hypoxanthine phosphoribosyltransferase: hpt, VF_A0019.
* IMP <=> GMP. IMP + Ammonia + NADP+ <=> GMP + NADPH + H+ (R01134, EC 1.7.1.7). Catalysed by GMP reductase: guaC (VF_A0695).
* Dimethylallyl diphosphate <=> tRNA containing 6-isopentenyladenosine. Dimethylallyl diphosphate + tRNA adenine <=> Diphosphate + tRNA containing 6-isopentenyladenosine (R01122, EC 2.5.1.75). Catalysed by tRNA dimethylallyltransferase: miaA (VF_2324).
* 3-Methyl-2-oxobutanoic acid <=> L-Valine. L-Valine + Pyruvate <=> 3-Methyl-2-oxobutanoic acid + L-Alanine (R01215, EC 2.6.1.66). Catalysed by valine--pyruvate aminotransferase: avtA (VF_0014); alanine-synthesizing transaminase: yfbQ.
* 2-Oxobutanoate <=> Propanoyl-CoA. 2-Oxobutanoate + CoA <=> Propanoyl-CoA + Formate (R06987, EC 2.3.1.54). Catalysed by formate C-acetyltransferase: pflB, VF_A0142.
* D-Fructose 1-phosphate <=> Glycerone phosphate. D-Fructose 1-phosphate <=> Glycerone phosphate + D-Glyceraldehyde (R02568, EC 4.1.2.13). Catalysed by fructose-bisphosphate aldolase, class II: fbaA.
* D-Fructose 1-phosphate <=> D-Fructose 1,6-bisphosphate. ATP + D-Fructose 1-phosphate <=> ADP + D-Fructose 1,6-bisphosphate (R13203, EC 2.7.1.56). Catalysed by 1-phosphofructokinase: fruK (VF_A0941).
* D-Fructose <=> D-Fructose 1-phosphate. Protein N(pi)-phospho-L-histidine + D-Fructose <=> Protein histidine + D-Fructose 1-phosphate (R03232, EC 2.7.1.202). Catalysed by fructose PTS system EIIA component: VF_A0369; fructose PTS system EIIB component: VF_A0712; fructose PTS system EIIBC or EIIC component: fruA (VF_A0940).
* alpha-D-Glucose <=> beta-D-Glucose (R01602, EC 5.1.3.3). Catalysed by aldose 1-epimerase: galM.
* alpha-D-Glucose <=> Dextrin. Dextrin + H2O <=> D-Glucose + Dextrin (R01791, EC 3.2.1.10). Catalysed by oligo-1,6-glucosidase: treC (VF_A0731).
* alpha-D-Glucose 6-phosphate <=> alpha-D-Glucose. Protein N(pi)-phospho-L-histidine + D-Glucose <=> Protein histidine + alpha-D-Glucose 6-phosphate (R02738, EC 2.7.1.199). Catalysed by sugar PTS system EIIA component: crr (VF_1897); glucose PTS system EIICB or EIICBA component: ptsG (VF_1732); maltose/glucose PTS system EIICB component: malX (VF_1719); glucose PTS system EIICBA or EIICB component: VF_A0786.
* CTP <=> CMP. CTP + H2O <=> CMP + Diphosphate (R00515, EC 3.6.1.9, 3.6.1.-). Catalysed by nucleoside triphosphate diphosphatase: mazG; nucleoside triphosphate pyrophosphatase: yhdE (VF_0375).
* CMP <=> Cytosine. CMP + H2O <=> Cytosine + D-Ribose 5-phosphate (R00510, EC 3.2.2.10). Catalysed by pyrimidine/purine-5'-nucleotide nucleosidase: ygdH.
* CMP <=> Cytidine. CMP + H2O <=> Cytidine + Orthophosphate (R00511, EC 3.1.3.5, 3.1.3.-). Catalysed by 5'-nucleotidase: VF_A0396; 5'/3'-nucleotidase: surE; pyrimidine 5'-nucleotidase: yjjG (VF_A0293); 5'-nucleotidase / UDP-sugar diphosphatase: ushA.
* Cytidine <=> Uridine. Cytidine + H2O <=> Uridine + Ammonia (R01878, EC 3.5.4.5). Catalysed by cytidine deaminase: cdd (VF_1485).
* Uracil <=> Cytosine. Cytosine + H2O <=> Uracil + Ammonia (R00974, EC 3.5.4.1). Catalysed by cytosine/creatinine deaminase: codA (VF_0531).
